One subsystem of AGORA2 Citrobacter freundii 4 7 47CFAA, a genome-scale metabolic model of Citrobacter freundii 4 7 47CFAA, version 2.01: 6 reactions and 10 genes.

- 4-Hydroxybenzaldehyde (iJN746) + H2O + NADP+ → 4-hydroxybenzoate + 2 H+ + NADPH in the cytosol. 4 Hydroxybenzaldehyde NADP oxidoreductase, encoded by WP_003825455.1.
- 4-hydroxybenzoate + H+ ⇌ CO2 + Phenol in the cytosol. 4 hydroxybenzoate carboxy lyase phenol forming, encoded by HMPREF9428_RS12805 or WP_003830511.1.
- 4-nitrophenyl phosphate(2-) + H2O → H+ + phosphate + 4-Hydroxynitrobenzene, p-Nitrophenol in the cytosol. 4-Nitrophenyl phosphate phosphohydrolase (EC 3.1.3.1, 3.1.3.2, 3.1.3.41), encoded by (HMPREF9428_RS11355 or WP_003830955.1) or (WP_003831599.1 or WP_003827086.1).
- anthranilate + ATP ⇌ N-Adenylylanthranilate + Diphosphate in the cytosol. ATP:anthranilate N-adenylyltransferase, encoded by HMPREF9428_RS14990.
- Benzamide + H2O → benzoate + Ammonium in the cytosol. Acylamide aminohydrolase (EC 3.5.1.4), encoded by HMPREF9428_RS11940.
- Dihydrophloroglucinol + H2O ⇌ 3-Hydroxy-5-oxohexanoate + H+ in the cytosol. Dihydrophloroglucinol hydrolase, encoded by HMPREF9428_RS02815.

Subsystem: Aminobenzoate degradation